One subsystem of AGORA2 Escherichia coli DEC3E, a genome-scale metabolic model of Escherichia coli DEC3E, version 2.01: 19 reactions and 25 genes.

1. L-aspartate oxidase, EC 1.4.3.16
   L-aspartate + H2O + O2 -> Hydrogen peroxide + Ammonium + Oxaloacetate  (cytosol)
   Genes: WP_001094279.1 or BC54_RS09130
   MetaNetX MNXR81763

2. L-aspartate oxidase, EC 1.4.3.16
   L-aspartate + Fumarate -> H+ + Iminoaspartate + Succinate  (cytosol)

3. quinolinate synthase, EC 4.1.99.-
   Dihydroxyacetone phosphate + Iminoaspartate -> 2 H2O + phosphate + quinolinate(2-)  (cytosol)
   Genes: 868147.3.948.peg
   MetaNetX MNXR84092

4. Nicotinate-Nucleotide Diphosphorylase (Carboxylating), EC 2.4.2.19
   2 H+ + 5-Phospho-alpha-D-ribose 1-diphosphate + quinolinate(2-) -> CO2 + Nicotinate D-ribonucleotide + Diphosphate  (cytosol)
   Genes: 868147.3.229.peg
   Rhea 12736; KEGG R03348; MetaNetX MNXR101980

5. Nicotinate-Nucleotide Adenylyltransferase, EC 2.7.7.1, 2.7.7.18
   ATP + H+ + Nicotinate D-ribonucleotide -> Deamino-NAD+ + Diphosphate  (cytosol)
   Genes: 868147.3.833.peg
   Rhea 22863; KEGG R03005; MetaNetX MNXR101978

6. NAD synthase (nh3), EC 6.3.1.5, 6.3.5.1
   ATP + Deamino-NAD+ + Ammonium -> AMP + H+ + NAD+ + Diphosphate  (cytosol)
   Genes: 868147.3.2530.peg
   Rhea 21191; KEGG R00189; MetaNetX MNXR101897

7. NAD Synthase (Glutamine-Hydrolysing), EC 6.3.5.1
   ATP + Deamino-NAD+ + L-glutamine + H2O -> AMP + L-glutamate + H+ + NAD+ + Diphosphate  (cytosol)
   Genes: WP_000970087.1
   Rhea 24387; KEGG R00257; MetaNetX MNXR97678

8. Nicotinate-nucleotide dimethylbenzimidazole phosphoribosyltransferase, EC 2.4.2.21
   5,6-Dimethylbenzimidazole + Nicotinate D-ribonucleotide -> N1-(5-Phospho-alpha-D-ribosyl)-5,6-dimethylbenzimidazole + H+ + Nicotinate  (cytosol)
   Genes: WP_001193830.1 or BC54_RS12580
   MetaNetX MNXR3837

9. NAPRTase, EC 2.4.2.11
   H+ + Nicotinate + 5-Phospho-alpha-D-ribose 1-diphosphate -> Nicotinate D-ribonucleotide + Diphosphate  (cytosol)
   Genes: WP_001301736.1 or BC54_RS19380
   MetaNetX MNXR101910

10. Nicotinate D-Ribonucleotide Phosphohydrolase, EC 3.1.3.-, 3.1.3.5
   H2O + Nicotinate D-ribonucleotide -> Nicotinate D-ribonucleoside + phosphate  (cytosol)
   Genes: BC54_RS22095
   Rhea 30938; KEGG R03346; MetaNetX MNXR102027

11. nucleotide phosphatase, EC 2.4.2.1
   H+ + Nicotinate + alpha-D-Ribose 1-phosphate <-> Nicotinate D-ribonucleoside + phosphate  (cytosol)
   Genes: BC54_RS24655 or WP_000224877.1
   MetaNetX MNXR3856

12. L-aspartate oxidase, EC 1.4.3.16
   L-aspartate + O2 -> Hydrogen peroxide + H+ + Iminoaspartate  (cytosol)
   Genes: 868147.3.3648.peg
   MetaNetX MNXR81767

13. NAD Kinase, EC 2.7.1.23
   ATP + NAD+ -> ADP + H+ + NADP+  (cytosol)
   Genes: BC54_RS08925
   Rhea 18632; KEGG R00104; MetaNetX MNXR101882

14. NAD kinase (dTTP), EC 2.7.1.23
   dTTP + NAD+ -> dTDP + H+ + NADP+  (cytosol)
   Genes: BC54_RS08925
   MetaNetX MNXR94325

15. nicotinamide-nucleotide adenylyltransferase, EC 2.7.7.1, 2.7.7.18
   ATP + H+ + NMN -> NAD+ + Diphosphate  (cytosol)
   Genes: BC54_RS24630 or BC54_RS21400
   Rhea 21363; KEGG R00137; MetaNetX MNXR95841

16. NMN phosphatase, EC 3.1.3.2
   ADP + H+ + NMN -> ATP + N-Ribosylnicotinamide  (cytosol)
   Genes: BC54_RS24630 or BC54_RS24455
   MetaNetX MNXR4644

17. Purine-Nucleoside Phosphorylase, EC 2.4.2.-, 2.4.2.1
   phosphate + N-Ribosylnicotinamide <-> H+ + Nicotinamide + alpha-D-Ribose 1-phosphate  (cytosol)
   Genes: BC54_RS24655 or WP_000224877.1
   KEGG R02294; MetaNetX MNXR103048

18. nicotinamidase, EC 3.5.1.19
   H2O + Nicotinamide -> Nicotinate + Ammonium  (cytosol)
   Genes: BC54_RS14035
   MetaNetX MNXR83458

19. NAD(P) transhydrogenase (B-specific), EC 1.6.1.1
   NAD+ + NADPH <-> NADH + NADP+  (cytosol)
   Genes: (WP_001120810.1 or BC54_RS00170) or BC54_RS14825 or (WP_000014036.1 or BC54_RS14830)
   MetaNetX MNXR3771

Genes: WP_001094279.1, BC54_RS09130, 868147.3.3648.peg, BC54_RS08925, 868147.3.2530.peg, WP_000970087.1, WP_001301736.1, BC54_RS19380, BC54_RS24630, BC54_RS21400, BC54_RS24455, BC54_RS14035, 868147.3.833.peg, WP_001193830.1, BC54_RS12580, 868147.3.229.peg, BC54_RS24655, WP_000224877.1, BC54_RS22095, 868147.3.948.peg, WP_001120810.1, BC54_RS00170, BC54_RS14825, WP_000014036.1, BC54_RS14830

Subsystem: NAD metabolism